A KEGG organism pathway
Organism: Streptococcus sp. VT 162 (Prokaryotes > Bacteria > Bacilli > Streptococcus)
Genes are placed on KEGG's reference pathway by orthology. The organism may not use every step.

[Reactions]
* L-Tyrosine => L-Tyrosyl-tRNA(Tyr). ATP + L-Tyrosine + tRNA(Tyr) <=> AMP + Diphosphate + L-Tyrosyl-tRNA(Tyr) (R02918, EC 6.1.1.1). Catalysed by tyrosyl-tRNA synthetase: V470_00645.
* L-Alanine => L-Alanyl-tRNA. ATP + L-Alanine + tRNA(Ala) <=> AMP + Diphosphate + L-Alanyl-tRNA (R03038, EC 6.1.1.7). Catalysed by alanyl-tRNA synthetase: alaS (V470_03395).
* L-Arginine => L-Arginyl-tRNA(Arg). ATP + L-Arginine + tRNA(Arg) <=> AMP + Diphosphate + L-Arginyl-tRNA(Arg) (R03646, EC 6.1.1.19). Catalysed by arginyl-tRNA synthetase: V470_09145.
* L-Asparagine => L-Asparaginyl-tRNA(Asn). ATP + L-Asparagine + tRNA(Asn) <=> AMP + Diphosphate + L-Asparaginyl-tRNA(Asn) (R03648, EC 6.1.1.22). Catalysed by asparaginyl-tRNA synthetase: asnC (V470_02905).
* L-Asparaginyl-tRNA(Asn) => L-Aspartyl-tRNA(Asn). L-Asparaginyl-tRNA(Asn) + L-Glutamate + Orthophosphate + ADP <=> L-Aspartyl-tRNA(Asn) + L-Glutamine + ATP + H2O (R04212, EC 6.3.5.6). Catalysed by aspartyl-tRNA(Asn)/glutamyl-tRNA(Gln) amidotransferase subunit A: gatA (V470_07770); aspartyl-tRNA(Asn)/glutamyl-tRNA(Gln) amidotransferase subunit B: V470_07775; aspartyl-tRNA(Asn)/glutamyl-tRNA(Gln) amidotransferase subunit C: V470_07765.
* L-Cysteine => L-Cysteinyl-tRNA(Cys). ATP + L-Cysteine + tRNA(Cys) <=> AMP + Diphosphate + L-Cysteinyl-tRNA(Cys) (R03650, EC 6.1.1.16). Catalysed by cysteinyl-tRNA synthetase: V470_07380.
* L-Glutamate => L-Glutamyl-tRNA(Gln). ATP + L-Glutamate + tRNA(Gln) <=> AMP + Diphosphate + L-Glutamyl-tRNA(Gln) (R03651, EC 6.1.1.24). Catalysed by nondiscriminating glutamyl-tRNA synthetase: V470_00745.
* Glutaminyl-tRNA => L-Glutamyl-tRNA(Gln). Glutaminyl-tRNA + L-Glutamate + Orthophosphate + ADP <=> L-Glutamyl-tRNA(Gln) + L-Glutamine + ATP + H2O (R03905, EC 6.3.5.7). Catalysed by aspartyl-tRNA(Asn)/glutamyl-tRNA(Gln) amidotransferase subunit A: gatA; aspartyl-tRNA(Asn)/glutamyl-tRNA(Gln) amidotransferase subunit B: V470_07775; aspartyl-tRNA(Asn)/glutamyl-tRNA(Gln) amidotransferase subunit C: V470_07765.
* Glycine => Glycyl-tRNA(Gly). ATP + Glycine + tRNA(Gly) <=> AMP + Diphosphate + Glycyl-tRNA(Gly) (R03654, EC 6.1.1.14). Catalysed by glycyl-tRNA synthetase alpha chain: glyQ (V470_06475); glycyl-tRNA synthetase beta chain: V470_06470.
* L-Histidine => L-Histidyl-tRNA(His). ATP + L-Histidine + tRNA(His) <=> AMP + Diphosphate + L-Histidyl-tRNA(His) (R03655, EC 6.1.1.21). Catalysed by histidyl-tRNA synthetase: V470_00545.
* L-Isoleucine => L-Isoleucyl-tRNA(Ile). ATP + L-Isoleucine + tRNA(Ile) <=> AMP + Diphosphate + L-Isoleucyl-tRNA(Ile) (R03656, EC 6.1.1.5). Catalysed by isoleucyl-tRNA synthetase: ileS (V470_02645).
* L-Leucine => L-Leucyl-tRNA. ATP + L-Leucine + tRNA(Leu) <=> AMP + Diphosphate + L-Leucyl-tRNA (R03657, EC 6.1.1.4). Catalysed by leucyl-tRNA synthetase: V470_08815.
* L-Lysine => L-Lysyl-tRNA. ATP + L-Lysine + tRNA(Lys) <=> AMP + Diphosphate + L-Lysyl-tRNA (R03658, EC 6.1.1.6). Catalysed by lysyl-tRNA synthetase, class II: V470_05190.
* L-Methionine => L-Methionyl-tRNA. ATP + L-Methionine + tRNA(Met) <=> AMP + Diphosphate + L-Methionyl-tRNA (R03659, EC 6.1.1.10). Catalysed by methionyl-tRNA synthetase: V470_03700.
* L-Methionyl-tRNA + 10-Formyltetrahydrofolate <=> Tetrahydrofolate + N-Formylmethionyl-tRNA (R03940, EC 2.1.2.9). Catalysed by methionyl-tRNA formyltransferase: V470_07555.
* L-Phenylalanine => L-Phenylalanyl-tRNA(Phe). ATP + L-Phenylalanine + tRNA(Phe) <=> AMP + Diphosphate + L-Phenylalanyl-tRNA(Phe) (R03660, EC 6.1.1.20). Catalysed by phenylalanyl-tRNA synthetase alpha chain: pheS (V470_01305); phenylalanyl-tRNA synthetase beta chain: V470_01310.
* L-Proline => L-Prolyl-tRNA(Pro). ATP + L-Proline + tRNA(Pro) <=> AMP + Diphosphate + L-Prolyl-tRNA(Pro) (R03661, EC 6.1.1.15). Catalysed by prolyl-tRNA synthetase: V470_08740.
* L-Serine => L-Seryl-tRNA(Ser). ATP + L-Serine + tRNA(Ser) <=> AMP + Diphosphate + L-Seryl-tRNA(Ser) (R03662, EC 6.1.1.11). Catalysed by seryl-tRNA synthetase: V470_07895.
* L-Threonine => L-Threonyl-tRNA(Thr). ATP + L-Threonine + tRNA(Thr) <=> AMP + Diphosphate + L-Threonyl-tRNA(Thr) (R03663, EC 6.1.1.3). Catalysed by threonyl-tRNA synthetase: V470_07270.
* L-Tryptophan => L-Tryptophanyl-tRNA(Trp). ATP + L-Tryptophan + tRNA(Trp) <=> AMP + Diphosphate + L-Tryptophanyl-tRNA(Trp) (R03664, EC 6.1.1.2). Catalysed by tryptophanyl-tRNA synthetase: V470_09765.
* L-Valine => L-Valyl-tRNA(Val). ATP + L-Valine + tRNA(Val) <=> AMP + Diphosphate + L-Valyl-tRNA(Val) (R03665, EC 6.1.1.9). Catalysed by valyl-tRNA synthetase: valS (V470_01810).
* L-Aspartate => L-Aspartyl-tRNA(Asp). tRNA(Asp) + L-Aspartate + ATP <=> L-Aspartyl-tRNA(Asp) + Diphosphate + AMP (R05577, EC 6.1.1.12). Catalysed by aspartyl-tRNA synthetase: aspS (V470_00585).
* L-Glutamate => L-Glutamyl-tRNA(Glu). tRNA(Glu) + L-Glutamate + ATP <=> L-Glutamyl-tRNA(Glu) + Diphosphate + AMP (R05578, EC 6.1.1.24). Catalysed by nondiscriminating glutamyl-tRNA synthetase: V470_00745.
* L-Serine => L-Seryl-tRNA(Sec). ATP + L-Serine + tRNA(Sec) <=> AMP + Diphosphate + L-Seryl-tRNA(Sec) (R08218, EC 6.1.1.11). Catalysed by seryl-tRNA synthetase: V470_07895.

[Other genes on the map]
* V470_09875: tRNA-Ala [K14218]
* V470_09890: tRNA-Arg [K14219]
* V470_04050: tRNA-Arg [K14219]
* V470_06170: tRNA-Arg [K14219]
* V470_00020: tRNA-Arg [K14219]
* V470_09920: tRNA-Asp [K14221]
* V470_01240: tRNA-Cys [K14222]
* V470_00765: tRNA-Gln [K14223]
* V470_09900: tRNA-Gly [K14225]
* V470_00760: tRNA-His [K14226]
* V470_10070: tRNA-Ile [K14227]
* V470_00770: tRNA-Leu [K14228]
* V470_07020: tRNA-Leu [K14228]
* V470_09910: tRNA-Leu [K14228]
* V470_09895: tRNA-Leu [K14228]
* V470_09915: tRNA-Lys [K14229]
* V470_02225: tRNA-Lys [K14229]
* V470_02240: tRNA-Lys [K14229]
* V470_01890: tRNA-Met [K14230]
* V470_01885: tRNA-Met [K14230]
* V470_09945: tRNA-Met [K14230]
* V470_09940: tRNA-Phe [K14231]
* V470_09885: tRNA-Pro [K14232]
* V470_06350: tRNA-Ser [K14233]
* V470_09950: tRNA-Ser [K14233]
* V470_10690: tRNA-Ser [K14233]
* V470_06955: tRNA-Thr [K14234]
* V470_09905: tRNA-Thr [K14234]
* V470_04925: tRNA-Thr [K14234]
* V470_00755: tRNA-Trp [K14235]
* V470_10615: tRNA-Tyr [K14236]
* V470_09860: tRNA-Val [K14237]

Name of this pathway: Aminoacyl-tRNA biosynthesis - Streptococcus sp. VT 162
KEGG pathway stv00970
Class: Genetic Information Processing > Translation
